Pathway: Base excision repair - Bacillus sp. X1(2014)
KEGG pathway gst03410
Organism: Bacillus sp. X1(2014) (Prokaryotes > Bacteria > Bacilli > Bacillus)
Derived from the reference map by orthology, which does not show that the pathway is active here.
Class: Genetic Information Processing > Replication and repair

Genes
  HW35_03175: endonuclease III [K10773; EC 3.2.2.-, 4.2.99.18]
  HW35_14240: DNA glycosylase [K03575; EC 3.2.2.31]
  HW35_05625: 5-hydroxymethyluracil DNA glycosylase [K10563; EC 3.2.2.23, 4.2.99.18]
  HW35_00560: DNA-3-methyladenine glycosylase [K01246; EC 3.2.2.20]
  HW35_02105: exodeoxyribonuclease III [K01142; EC 3.1.11.2]
  HW35_04375: endonuclease IV [K01151; EC 3.1.21.2]
  HW35_05630: DNA polymerase I [K02335; EC 2.7.7.7]
  HW35_04910: recombinase RecJ [K07462; EC 3.1.-.-]
  ligA (HW35_11770): NAD-dependent DNA ligase LigA [K01972; EC 6.5.1.2]
